Cardiolipin Biosynthesis CL(18:4(6Z,9Z,12Z,15Z)/18:2(9Z,12Z)/22:5(7Z,10Z,13Z,16Z,19Z)/20:5(5Z,8Z,11Z,14Z,17Z)) (SMP0298097)

Organism: Mus musculus
Category: Metabolite Pathway / Metabolic

Description
Cardiolipin (CL) is an important component of the inner mitochondrial membrane where it constitutes about 20% of the total lipid composition. It is essential for the optimal function of numerous enzymes that are involved in mitochondrial energy metabolism (Wikipedia). Cardiolipin biosynthesis occurs mainly in the mitochondria, but there also exists an alternative synthesis route for CDP-diacylglycerol that takes place in the endoplasmic reticulum. This second route may supplement this pathway. All membrane-localized enzymes are coloured dark green in the image. First, dihydroxyacetone phosphate (or glycerone phosphate) from glycolysis is used by the cytosolic enzyme glycerol-3-phosphate dehydrogenase [NAD(+)] to synthesize sn-glycerol 3-phosphate. Second, the mitochondrial outer membrane enzyme glycerol-3-phosphate acyltransferase esterifies an acyl-group to the sn-1 position of sn-glycerol 3-phosphate to form 1-acyl-sn-glycerol 3-phosphate (lysophosphatidic acid or LPA). Third, the enzyme 1-acyl-sn-glycerol-3-phosphate acyltransferase converts LPA into phosphatidic acid (PA or 1,2-diacyl-sn-glycerol 3-phosphate) by esterifying an acyl-group to the sn-2 position of the glycerol backbone. PA is then transferred to the inner mitochondrial membrane to continue cardiolipin synthesis. Fourth, magnesium-dependent phosphatidate cytidylyltransferase catalyzes the conversion of PA into CDP-diacylglycerol. Fifth, CDP-diacylglycerol--glycerol-3-phosphate 3-phosphatidyltransferase synthesizes phosphatidylglycerophosphate (PGP). Sixth, phosphatidylglycerophosphatase and protein-tyrosine phosphatase dephosphorylates PGP to form phosphatidylglycerol (PG). Last, cardiolipin synthase catalyzes the synthesis of cardiolipin by transferring a phosphatidyl group from a second CDP-diacylglycerol to PG. It requires a divalent metal cation cofactor.

Reactions among these elements
1. Dihydroxyacetone phosphate + NADH => Glycerol 3-phosphate + NAD; catalyst: Glycerol-3-phosphate dehydrogenase [NAD(+)], cytoplasmic (Gpd1)
2. Stearidonoyl-CoA + Glycerol 3-phosphate => Coenzyme A + LysoPA(18:4(6Z,9Z,12Z,15Z)/0:0); catalyst: Glycerol-3-phosphate acyltransferase (Gpam)

Proteins
Glycerol-3-phosphate dehydrogenase [NAD(+)], cytoplasmic (Gpd1, P13707); Glycerol-3-phosphate dehydrogenase [NAD(+)], cytoplasmic (Gpd1, Q5DTS5); 1-Acyl-sn-glycerol-3-phosphate acyltransferase epsilon (Agpat5, Q9D1E8); 1-acyl-sn-glycerol-3-phosphate acyltransferase epsilon (Agpat5, Q8CGN6); Phosphatidate cytidylyltransferase 2 (Cds2, Q99L43); Phosphatidate cytidylyltransferase 2 (Cds2, Q6NSU1); CDP-diacylglycerol--glycerol-3-phosphate 3-phosphatidyltransferase, mitochondrial (Pgs1, Q8BHF7); CDP-diacylglycerol--glycerol-3-phosphate 3-phosphatidyltransferase, mitochondrial (Pgs1, Q8R4R7); Phosphatidylglycerophosphatase and protein-tyrosine phosphatase 1 (Ptpmt1, Q66GT5); Phosphatidylglycerophosphatase and protein-tyrosine phosphatase 1 (Ptpmt1, Q9D622); Glycerol-3-phosphate acyltransferase; Cardiolipin synthase

Genes in the diagram
Gpam, Crls1

Metabolites
Coenzyme A; Cytidine monophosphate; Cytidine triphosphate; Dihydroxyacetone phosphate; Glycerol 3-phosphate; Hydrogen Ion; Linoleoyl-CoA; LysoPA(18:4(6Z,9Z,12Z,15Z)/0:0); NAD; NADH; PA(18:4(6Z,9Z,12Z,15Z)/18:2(9Z,12Z)); PG(16:0/16:0); Phosphate; Pyrophosphate; Stearidonoyl-CoA; Water

References
PMID 3027100, PMID 3755721, PMID 3015943, PMID 1721057, PMID 16682971, PMID 16141072